Biosynthesis of secondary metabolites - Sinocyclocheilus grahami (golden-line barbel) (part 3 of 3)
KEGG pathway sgh01110
Organism: Sinocyclocheilus grahami (golden-line barbel) (Eukaryotes > Animals > Fishes > Cypriniformes)
The steps and any description are KEGG's general ones. This genome's genes are matched to them by orthology.

Further reactions
* Glutaryl-CoA <=> Crotonoyl-CoA. Glutaryl-CoA + Electron-transferring flavoprotein <=> Crotonoyl-CoA + Reduced electron-transferring flavoprotein + CO2 (R02488, EC 1.3.8.6). Catalysed by glutaryl-CoA dehydrogenase: 107550261, 107551881, gcdhb (107563244), gcdha (107581332).
* L-2-Aminoadipate 6-semialdehyde <=> N6-(L-1,3-Dicarboxypropyl)-L-lysine. N6-(L-1,3-Dicarboxypropyl)-L-lysine + NAD+ + H2O <=> L-Glutamate + L-2-Aminoadipate 6-semialdehyde + NADH + H+ (R02313, EC 1.5.1.9). Catalysed by alpha-aminoadipic semialdehyde synthase: 107575779.
* N6-(L-1,3-Dicarboxypropyl)-L-lysine <=> L-Lysine. N6-(L-1,3-Dicarboxypropyl)-L-lysine + NADP+ + H2O <=> L-Lysine + 2-Oxoglutarate + NADPH + H+ (R00716, EC 1.5.1.8). Catalysed by alpha-aminoadipic semialdehyde synthase: 107575779.
* L-2-Aminoadipate <=> L-2-Aminoadipate 6-semialdehyde. L-2-Aminoadipate 6-semialdehyde + NAD+ + H2O <=> L-2-Aminoadipate + NADH + H+ (R03102, EC 1.2.1.31). Catalysed by aldehyde dehydrogenase family 7 member A1: aldh7a1.
* L-2-Aminoadipate <=> L-2-Aminoadipate 6-semialdehyde. L-2-Aminoadipate 6-semialdehyde + NADP+ + H2O <=> L-2-Aminoadipate + NADPH + H+ (R03103, EC 1.2.1.31). Catalysed by aldehyde dehydrogenase family 7 member A1: aldh7a1.
* Cephalosporin C <=> (7R)-7-(5-Carboxy-5-oxopentanoyl)aminocephalosporinate. Cephalosporin C + H2O + Oxygen <=> (7R)-7-(5-Carboxy-5-oxopentanoyl)aminocephalosporinate + Ammonia + Hydrogen peroxide (R07400, EC 1.4.3.3). Catalysed by D-amino-acid oxidase: 107597279, 107597330.
* S-Adenosyl-L-methionine <=> S-Adenosylmethioninamine. S-Adenosyl-L-methionine + H+ <=> S-Adenosylmethioninamine + CO2 (R00178, EC 4.1.1.50). Catalysed by S-adenosylmethionine decarboxylase: 107554156, amd1 (107570518).
* L-Arginine <=> Urea + L-Ornithine. L-Arginine + H2O <=> L-Ornithine + Urea (R00551, EC 3.5.3.1). Catalysed by arginase: 107560550, 107577026, 107585519, arg2 (107588582), 107598049.
* L-Arginine <=> L-Citrulline. 2 L-Arginine + 4 Oxygen + 3 NADPH + 3 H+ <=> 2 Nitric oxide + 2 L-Citrulline + 3 NADP+ + 4 H2O (R00557, EC 1.14.13.39). Catalysed by nitric-oxide synthase, brain: nos1 (107599142), 107599638; nitric-oxide synthase, inducible: 107553584, 107588374, nos2 (107592916).
* Propanoyl-CoA <=> (S)-Methylmalonyl-CoA. ATP + Propanoyl-CoA + HCO3- <=> ADP + Orthophosphate + (S)-Methylmalonyl-CoA (R01859, EC 6.4.1.3). Catalysed by propionyl-CoA carboxylase alpha subunit: pcca (107588820); propionyl-CoA carboxylase beta subunit: pccb (107550605), 107586043.
* Isocitrate <=> 2-Oxoglutarate. Isocitrate + NAD+ <=> 2-Oxoglutarate + CO2 + NADH + H+ (R00709, EC 1.1.1.41). Catalysed by isocitrate dehydrogenase (NAD+): idh3b (107548787), 107560866, 107575107, 107579547, 107591068, 107593912, 107595681, idh3a (107598842).
* Isocitrate <=> Oxalosuccinate. Isocitrate + NADP+ <=> Oxalosuccinate + NADPH + H+ (R01899, EC 1.1.1.42). Catalysed by isocitrate dehydrogenase: 107551447, idh1 (107551952), idh2 (107556257), 107598166.
* Oxalosuccinate <=> 2-Oxoglutarate. Oxalosuccinate <=> 2-Oxoglutarate + CO2 (R00268, EC 1.1.1.42). Catalysed by isocitrate dehydrogenase: 107551447, idh1, idh2, 107598166.
* (S)-Malate <=> Fumarate. (S)-Malate <=> Fumarate + H2O (R01082, EC 4.2.1.2). Catalysed by fumarate hydratase, class II: 107595190, fh (107597754).
* D-Glucose 1-phosphate <=> alpha-D-Glucose 6-phosphate (R00959, EC 5.4.2.2). Catalysed by phosphoglucomutase: 107556550, 107559363, 107591179, 107593886; phosphoglucomutase / phosphopentomutase: 107551595, 107591526.
* alpha-D-Glucose 6-phosphate <=> beta-D-Glucose 6-phosphate (R02739, EC 5.3.1.9). Catalysed by glucose-6-phosphate isomerase: 107555683, gpi (107570021).
* beta-D-Glucose 6-phosphate <=> D-Glucono-1,5-lactone 6-phosphate. beta-D-Glucose 6-phosphate + NADP+ <=> D-Glucono-1,5-lactone 6-phosphate + NADPH + H+ (R02736, EC 1.1.1.363, 1.1.1.49). Catalysed by glucose-6-phosphate 1-dehydrogenase: 107594481, g6pd (107594489), 107601313; hexose-6-phosphate dehydrogenase: h6pd (107555977).
* D-Glucono-1,5-lactone 6-phosphate <=> 6-Phospho-D-gluconate. D-Glucono-1,5-lactone 6-phosphate + H2O <=> 6-Phospho-D-gluconate (R02035, EC 3.1.1.31). Catalysed by 6-phosphogluconolactonase: pgls (107567243), 107579510; hexose-6-phosphate dehydrogenase: h6pd.
* 6-Phospho-D-gluconate <=> D-Ribulose 5-phosphate. 6-Phospho-D-gluconate + NADP+ <=> D-Ribulose 5-phosphate + CO2 + NADPH + H+ (R01528, EC 1.1.1.44). Catalysed by 6-phosphogluconate dehydrogenase: 107570752, 107586524.
* 6-Phospho-D-gluconate <=> D-Ribulose 5-phosphate. 6-Phospho-D-gluconate + NAD+ <=> D-Ribulose 5-phosphate + CO2 + NADH + H+ (R10221, EC 1.1.1.343). Catalysed by 6-phosphogluconate dehydrogenase: 107570752, 107586524.
* beta-D-Glucose 6-phosphate <=> D-Glucono-1,5-lactone 6-phosphate. beta-D-Glucose 6-phosphate + NAD+ <=> D-Glucono-1,5-lactone 6-phosphate + NADH + H+ (R10907, EC 1.1.1.363). Catalysed by glucose-6-phosphate 1-dehydrogenase: 107594481, g6pd, 107601313.
* alpha-D-Glucose 6-phosphate <=> beta-D-Fructose 6-phosphate (R02740, EC 5.3.1.9). Catalysed by glucose-6-phosphate isomerase: 107555683, gpi.
* alpha-D-Glucose 6-phosphate <=> D-Fructose 6-phosphate (R13199, EC 5.3.1.9). Catalysed by glucose-6-phosphate isomerase: 107555683, gpi.
* D-Glucose 1-phosphate <=> D-Glucose 6-phosphate (R08639, EC 5.4.2.2). Catalysed by phosphoglucomutase: 107556550, 107559363, 107591179, 107593886.
* D-Glucose 6-phosphate <=> D-Glucose. ATP + D-Glucose <=> ADP + D-Glucose 6-phosphate (R00299, EC 2.7.1.1, 2.7.1.2). Catalysed by hexokinase: hkdc1 (107563038), 107563061, 107576813, hk2 (107599625), 107601780, 107601832; glucokinase: gck (107550933), 107554418.
* D-Glucono-1,5-lactone <=> D-Gluconic acid. D-Glucono-1,5-lactone + H2O <=> D-Gluconic acid (R01519, EC 3.1.1.17). Catalysed by gluconolactonase: 107581344, 107584804.
* D-Glucose 6-phosphate <=> D-Glucose. D-Glucose 6-phosphate + H2O <=> D-Glucose + Orthophosphate (R00303, EC 3.1.3.9). Catalysed by glucose-6-phosphatase: 107554093, 107557356, g6pc3 (107562003), 107576913, g6pc1b (107582985), g6pc1a.1 (107598610).
* D-Glucose 6-phosphate <=> D-Fructose 6-phosphate (R00771, EC 5.3.1.9). Catalysed by glucose-6-phosphate isomerase: 107555683, gpi.
* D-Glucose 6-phosphate <=> 1D-myo-Inositol 3-phosphate (R07324, EC 5.5.1.4). Catalysed by myo-inositol-1-phosphate synthase: 107549817, 107552671.
* 1D-myo-Inositol 3-phosphate <=> myo-Inositol. 1D-myo-Inositol 3-phosphate + H2O <=> myo-Inositol + Orthophosphate (R01187, EC 3.1.3.25). Catalysed by myo-inositol-1(or 4)-monophosphatase: impa2 (107565698), 107586492, 107602533.
* Starch <=> D-Glucose 1-phosphate. Starch + Orthophosphate <=> Amylose + D-Glucose 1-phosphate (R02111, EC 2.4.1.1). Catalysed by glycogen phosphorylase: pygb (107553065), 107553219, 107557051, 107560664, 107562665, 107583638, 107588196, 107602977; glycogen debranching enzyme: aglb (107548909), 107589898, 107590314, 107590315, agla (107594650).
* Starch <=> Maltose + Dextrin. Starch <=> Dextrin + Maltose (R02112, EC 3.2.1.1). Catalysed by alpha-amylase: 107561695, 107586833, 107594668.
* Maltodextrin <=> Maltose. Maltodextrin + H2O <=> Maltose (R11262, EC 3.2.1.1). Catalysed by alpha-amylase: 107561695, 107586833, 107594668.
* alpha,alpha-Trehalose <=> D-Glucose. alpha,alpha-Trehalose + H2O <=> 2 D-Glucose (R00010, EC 3.2.1.28). Catalysed by alpha,alpha-trehalase: treh (107554977).
* Succinate <=> Succinyl-CoA. GTP + Succinate + CoA <=> GDP + Orthophosphate + Succinyl-CoA (R00432, EC 6.2.1.4). Catalysed by succinyl-CoA synthetase alpha subunit: suclg1 (107556802), 107578564; succinyl-CoA synthetase beta subunit: suclg2 (107557774), sucla2 (107581356), 107584790.
* Succinate <=> Succinyl-CoA. ITP + Succinate + CoA <=> IDP + Orthophosphate + Succinyl-CoA (R00727, EC 6.2.1.4). Catalysed by succinyl-CoA synthetase alpha subunit: suclg1, 107578564; succinyl-CoA synthetase beta subunit: suclg2, sucla2, 107584790.
* Succinate <=> Fumarate. Quinone + Succinate <=> Hydroquinone + Fumarate (R02164, EC 1.3.5.1). Catalysed by succinate dehydrogenase (ubiquinone) flavoprotein subunit: sdha (107566633), 107574295, 107578004; succinate dehydrogenase (ubiquinone) iron-sulfur subunit: sdhb (107573137), 107591143, 107593926; succinate dehydrogenase (ubiquinone) cytochrome b560 subunit: 107557876, 107600074; succinate dehydrogenase (ubiquinone) membrane anchor subunit: 107577886, 107586238, sdhda (107598448), 107601715.
* L-Threonine <=> Glycine. L-Threonine <=> Glycine + Acetaldehyde (R00751, EC 4.1.2.48). Catalysed by threonine aldolase: 107581676.
* L-Threonine <=> 2-Oxobutanoate. L-Threonine <=> 2-Oxobutanoate + Ammonia (R00996, EC 4.3.1.19). Catalysed by threonine dehydratase: 107570737; L-serine/L-threonine ammonia-lyase: 107564965, 107583668.
* Fe-coproporphyrin III <=> Coproporphyrin III. Fe-coproporphyrin III + 2 H+ <=> Coproporphyrin III + Fe2+ (R11329, EC 4.99.1.9). Catalysed by protoporphyrin/coproporphyrin ferrochelatase: fech.
* Aminofructose 6-phosphate <=> Iminoerythrose 4-phosphate. Aminofructose 6-phosphate + D-Ribose 5-phosphate <=> Iminoerythrose 4-phosphate + Sedoheptulose 7-phosphate (R06590, EC 2.2.1.1). Catalysed by transketolase: 107568840, 107578334, 107582382, 107593428.
* Cadaverine <=> 5-Aminopentanal. Cadaverine + H2O + Oxygen <=> 5-Aminopentanal + Ammonia + Hydrogen peroxide (R06740, EC 1.4.3.21). Catalysed by primary-amine oxidase: aoc2.
* AMP <=> ADP. ADP + H2O <=> AMP + Orthophosphate (R00122, EC 3.6.1.5). Catalysed by apyrase: 107551200, 107566185, 107567076, entpd1, entpd8, entpd3.
* AMP <=> ADP. ATP + AMP <=> 2 ADP (R00127, EC 2.7.4.3). Catalysed by adenylate kinase: 107556371, 107556372, 107556415, ak7a (107560195), ak1 (107562334), 107564491, ak7b (107583627), 107587432, 107590615, 107591174, ak5l (107595531), 107597952, 107598167, 107599844; adenylate kinase: 107592327, 107595020; adenylate/nucleoside-diphosphate kinase: ak9.
* AMP <=> IMP. AMP + H2O <=> IMP + Ammonia (R00181, EC 3.5.4.6). Catalysed by AMP deaminase: ampd2b (107550495), ampd3a (107553012), 107569657, 107571172, 107583806, 107591850, ampd1 (107598968).
* IMP <=> 1-(5'-Phosphoribosyl)-5-formamido-4-imidazolecarboxamide. IMP + H2O <=> 1-(5'-Phosphoribosyl)-5-formamido-4-imidazolecarboxamide (R01127, EC 3.5.4.10). Catalysed by phosphoribosylaminoimidazolecarboxamide formyltransferase / IMP cyclohydrolase: 107549437, 107556291.
* IMP <=> Xanthosine 5'-phosphate. IMP + NAD+ + H2O <=> Xanthosine 5'-phosphate + NADH + H+ (R01130, EC 1.1.1.205). Catalysed by IMP dehydrogenase: impdh1b (107553880), 107556494, impdh1a (107559456), 107590397, impdh2 (107591776), 107599814.
* Xanthosine 5'-phosphate <=> Xanthine. Xanthosine 5'-phosphate + Diphosphate <=> Xanthine + 5-Phospho-alpha-D-ribose 1-diphosphate (R02142, EC 2.4.2.8). Catalysed by hypoxanthine phosphoribosyltransferase: hprt1l (107559153), 107560739, 107570646, 107570647, 107601120.
* Xanthosine 5'-phosphate <=> Xanthosine. Xanthosine 5'-phosphate + H2O <=> Xanthosine + Orthophosphate (R02719, EC 3.1.3.5). Catalysed by 5'-nucleotidase: 107549276, 107549510, nt5c2l1 (107555525), 107556379, 107565201, 107567439, 107568788, 107578431, 107585323, 107585516, nt5c1ab (107586877), 107588591, 107588705, nt5m (107595656), 107602759; 5'-nucleotidase: nt5e (107554926), 107562347.
* Xanthosine <=> Xanthine. Xanthosine + Orthophosphate <=> Xanthine + alpha-D-Ribose 1-phosphate (R02297, EC 2.4.2.1). Catalysed by purine-nucleoside phosphorylase: 107549813, 107552735, 107552818, 107556080, 107559547, pnp5a (107569603), 107570765, 107574318, 107577913, pnp6 (107583737), pnp4b (107588484).
* AMP <=> ADP. Nucleoside triphosphate + AMP <=> NDP + ADP (R00333, EC 2.7.4.10). Catalysed by nucleoside-triphosphate--adenylate kinase: ak3 (107558688), 107571236, 107580061.
* L-Asparagine <=> L-Aspartate. L-Asparagine + H2O <=> L-Aspartate + Ammonia (R00485, EC 3.5.1.1). Catalysed by L-asparaginase / beta-aspartyl-peptidase: asrgl1 (107585330), 107601805.
* Sulfate <=> Adenylyl sulfate. ATP + Sulfate <=> Diphosphate + Adenylyl sulfate (R00529, EC 2.7.7.4). Catalysed by 3'-phosphoadenosine 5'-phosphosulfate synthase: 107553500, papss1 (107583177), papss2a (107583551), 107584134, 107594166, 107594452.
* L-Asparagine <=> L-Aspartate. ATP + L-Aspartate + L-Glutamine + H2O <=> AMP + Diphosphate + L-Asparagine + L-Glutamate (R00578, EC 6.3.5.4). Catalysed by asparagine synthase (glutamine-hydrolysing): 107568288, asns (107598221).
* N-Acetylornithine <=> L-Ornithine. N-Acetylornithine + H2O <=> Acetate + L-Ornithine (R00669, EC 3.5.1.14). Catalysed by aminoacylase: 107550684, 107575257.
* (S)-Lactate <=> Pyruvate. (S)-Lactate + NAD+ <=> Pyruvate + NADH + H+ (R00703, EC 1.1.1.27). Catalysed by L-lactate dehydrogenase: ldhbb (107551416), 107558315, 107562837, 107586539, 107589975.
* Ethanol <=> Acetaldehyde. Ethanol + NADP+ <=> Acetaldehyde + NADPH + H+ (R00746, EC 1.1.1.2). Catalysed by alcohol dehydrogenase (NADP+): 107551020, akr1a1b (107594612), 107602015.
* Ethanol <=> Acetaldehyde. Ethanol + NAD+ <=> Acetaldehyde + NADH + H+ (R00754, EC 1.1.1.1). Catalysed by S-(hydroxymethyl)glutathione dehydrogenase / alcohol dehydrogenase: 107554447, 107556900, 107570448, 107585225, adh5 (107586060), 107602555, adh5l (107602563).
* 5-Phosphoribosylamine <=> 5-Phospho-alpha-D-ribose 1-diphosphate. 5-Phosphoribosylamine + Diphosphate + L-Glutamate <=> L-Glutamine + 5-Phospho-alpha-D-ribose 1-diphosphate + H2O (R01072, EC 2.4.2.14). Catalysed by amidophosphoribosyltransferase: 107555737, ppat (107556156).
* L-Leucine <=> 4-Methyl-2-oxopentanoate. L-Leucine + 2-Oxoglutarate <=> 4-Methyl-2-oxopentanoate + L-Glutamate (R01090, EC 2.6.1.42). Catalysed by branched-chain amino acid aminotransferase: 107551165, bcat2, 107587341, 107590116.
* Butanoyl-CoA <=> Crotonoyl-CoA. Butanoyl-CoA + FAD <=> FADH2 + Crotonoyl-CoA (R01175, EC 1.3.3.6, 1.3.8.1, 1.3.8.7). Catalysed by acyl-CoA oxidase: acox1, acox3; butyryl-CoA dehydrogenase: 107567748, 107589029; acyl-CoA dehydrogenase: 107584839, 107602542; short-chain 2-methylacyl-CoA dehydrogenase: 107574492, 107580754.
* alpha-D-Glucose <=> beta-D-Glucose (R01602, EC 5.1.3.3). Catalysed by aldose 1-epimerase: galm (107586487).
* beta-D-Glucose <=> beta-D-Glucose 6-phosphate. ATP + beta-D-Glucose <=> ADP + beta-D-Glucose 6-phosphate (R01600, EC 2.7.1.1, 2.7.1.2). Catalysed by hexokinase: hkdc1, 107563061, 107576813, hk2, 107601780, 107601832; glucokinase: gck, 107554418.
* beta-D-Glucose <=> beta-D-Glucose 6-phosphate. beta-D-Glucose + ADP <=> beta-D-Glucose 6-phosphate + AMP (R09086, EC 2.7.1.147). Catalysed by ADP-dependent glucokinase: adpgk (107549595), 107569355, adpgk2 (107586599), 107589623.
* alpha-D-Glucose <=> alpha-D-Glucose 6-phosphate. ATP + alpha-D-Glucose <=> ADP + alpha-D-Glucose 6-phosphate (R01786, EC 2.7.1.1, 2.7.1.2). Catalysed by hexokinase: hkdc1, 107563061, 107576813, hk2, 107601780, 107601832; glucokinase: gck, 107554418.
* (S)-3-Hydroxybutanoyl-CoA <=> Acetoacetyl-CoA. (S)-3-Hydroxybutanoyl-CoA + NAD+ <=> Acetoacetyl-CoA + NADH + H+ (R01975, EC 1.1.1.35). Catalysed by 3-hydroxyacyl-CoA dehydrogenase: hadh (107583243), 107594428; enoyl-CoA hydratase / 3-hydroxyacyl-CoA dehydrogenase / 3,2-trans-enoyl-CoA isomerase: ehhadh (107596516).
* 2-Hexaprenyl-3-methyl-5-hydroxy-6-methoxy-1,4-benzoquinone <=> Ubiquinone-6. 2-Hexaprenyl-3-methyl-5-hydroxy-6-methoxy-1,4-benzoquinone + S-Adenosyl-L-methionine <=> Ubiquinone-6 + S-Adenosyl-L-homocysteine (R02175, EC 2.1.1.64). Catalysed by polyprenyldihydroxybenzoate methyltransferase / 3-demethylubiquinol 3-O-methyltransferase: coq3.
* Bilirubin <=> Bilirubin beta-diglucuronide. 2 UDP-glucuronate + Bilirubin <=> 2 UDP + Bilirubin beta-diglucuronide (R02389, EC 2.4.1.17). Catalysed by glucuronosyltransferase: 107548539, 107552046, 107555941, 107556030, 107556031, 107556441, ugt5d1 (107557224), 107558044, 107558046, 107564400, 107572263, 107572565, 107581545, 107594390.
* Bilirubin beta-diglucuronide <=> D-Urobilinogen. Bilirubin beta-diglucuronide + 2 H2O + 3 Reduced acceptor <=> D-Urobilinogen + 2 D-Glucuronate + 3 Acceptor (R04979, EC 3.2.1.31). Catalysed by beta-glucuronidase: gusb (107563433), 107591494.
* Bilirubin <=> Biliverdin. Bilirubin + NAD+ <=> Biliverdin + NADH + H+ (R02391, EC 1.3.1.24). Catalysed by biliverdin reductase: 107599292, blvra (107600218); biliverdin reductase / flavin reductase: blvrb (107602119).
* Bilirubin <=> Biliverdin. Bilirubin + NADP+ <=> Biliverdin + NADPH + H+ (R02393, EC 1.3.1.24). Catalysed by biliverdin reductase: 107599292, blvra; biliverdin reductase / flavin reductase: blvrb.
* Prunasin <=> Mandelonitrile. Prunasin + H2O <=> Mandelonitrile + D-Glucose (R02558, EC 3.2.1.21). Catalysed by beta-glucosidase: gba3.
* Long-chain acyl-CoA <=> Long-chain fatty acid. Long-chain acyl-CoA + H2O <=> Long-chain fatty acid + CoA (R09450, EC 3.1.2.2). Catalysed by acyl-coenzyme A thioesterase 1/2/4: 107595264; acyl-coenzyme A thioesterase THEM4: them4 (107596683); acyl-coenzyme A thioesterase 7: acot7 (107595775), 107602443.
* Long-chain acyl-CoA <=> Long-chain alcohol. Long-chain acyl-CoA + 2 NADPH + 2 H+ <=> Long-chain alcohol + 2 NADP+ + CoA (R10104, EC 1.2.1.84). Catalysed by alcohol-forming fatty acyl-CoA reductase: 107555867, 107573068, 107590516.
* Prunasin <=> Amygdalin. Prunasin + D-Glucose <=> Amygdalin + H2O (R02985, EC 3.2.1.21). Catalysed by beta-glucosidase: gba3.
* (S)-3-Hydroxybutanoyl-CoA <=> Crotonoyl-CoA. (S)-3-Hydroxybutanoyl-CoA <=> Crotonoyl-CoA + H2O (R03026, EC 4.2.1.17). Catalysed by enoyl-CoA hydratase: echs1 (107552936), 107601864; enoyl-CoA hydratase / 3-hydroxyacyl-CoA dehydrogenase / 3,2-trans-enoyl-CoA isomerase: ehhadh; enoyl-CoA hydratase / long-chain 3-hydroxyacyl-CoA dehydrogenase: 107550361, hadhaa (107593272), 107594700, 107600864.
* (S)-2-Methylbutanoyl-CoA <=> 2-Methylbut-2-enoyl-CoA. (S)-2-Methylbutanoyl-CoA + Acceptor <=> 2-Methylbut-2-enoyl-CoA + Reduced acceptor (R03172, EC 1.3.8.1, 1.3.8.5, 1.3.8.7). Catalysed by butyryl-CoA dehydrogenase: 107567748, 107589029; acyl-CoA dehydrogenase: 107584839, 107602542; short-chain 2-methylacyl-CoA dehydrogenase: 107574492, 107580754.
* Links (S)-2-Methylbutanoyl-CoA and CoA. (S)-2-Methylbutanoyl-CoA + Enzyme N6-(dihydrolipoyl)lysine <=> CoA + [Dihydrolipoyllysine-residue (2-methylpropanoyl)transferase] S-(2-methylbutanoyl)dihydrolipoyllysine (R03174, EC 2.3.1.168). Catalysed by 2-oxoisovalerate dehydrogenase E2 component (dihydrolipoyl transacylase): 107588055, dbt (107592709), 107593857.
* Lathosterol <=> 5alpha-Cholest-8-en-3beta-ol (R03353, EC 5.3.3.5). Catalysed by cholestenol Delta-isomerase: ebp.
* Calcidiol <=> Vitamin D3. Calcidiol + [Oxidized NADPH---hemoprotein reductase] + H2O <=> Vitamin D3 + [Reduced NADPH---hemoprotein reductase] + Oxygen (R03611, EC 1.14.14.24). Catalysed by vitamin D 25-hydroxylase: 107585944, 107594282.
* 5-Phosphoribosylamine <=> 5'-Phosphoribosylglycinamide. ATP + 5-Phosphoribosylamine + Glycine <=> ADP + Orthophosphate + 5'-Phosphoribosylglycinamide (R04144, EC 6.3.4.13). Catalysed by phosphoribosylamine--glycine ligase / phosphoribosylglycinamide formyltransferase / phosphoribosylformylglycinamidine cyclo-ligase: gart (107572075).
* 5'-Phosphoribosylglycinamide <=> 5'-Phosphoribosyl-N-formylglycinamide. 10-Formyltetrahydrofolate + 5'-Phosphoribosylglycinamide <=> Tetrahydrofolate + 5'-Phosphoribosyl-N-formylglycinamide (R04325, EC 2.1.2.2). Catalysed by phosphoribosylamine--glycine ligase / phosphoribosylglycinamide formyltransferase / phosphoribosylformylglycinamidine cyclo-ligase: gart.
* 5'-Phosphoribosyl-N-formylglycinamide <=> 2-(Formamido)-N1-(5'-phosphoribosyl)acetamidine. ATP + 5'-Phosphoribosyl-N-formylglycinamide + L-Glutamine + H2O <=> ADP + Orthophosphate + 2-(Formamido)-N1-(5'-phosphoribosyl)acetamidine + L-Glutamate (R04463, EC 6.3.5.3). Catalysed by phosphoribosylformylglycinamidine synthase: 107556148, 107593806.
* 2-(Formamido)-N1-(5'-phosphoribosyl)acetamidine <=> Aminoimidazole ribotide. ATP + 2-(Formamido)-N1-(5'-phosphoribosyl)acetamidine <=> ADP + Orthophosphate + Aminoimidazole ribotide (R04208, EC 6.3.3.1). Catalysed by phosphoribosylamine--glycine ligase / phosphoribosylglycinamide formyltransferase / phosphoribosylformylglycinamidine cyclo-ligase: gart.
* 1-(5-Phospho-D-ribosyl)-5-amino-4-imidazolecarboxylate <=> Aminoimidazole ribotide. 1-(5-Phospho-D-ribosyl)-5-amino-4-imidazolecarboxylate <=> Aminoimidazole ribotide + CO2 (R04209, EC 4.1.1.21). Catalysed by phosphoribosylaminoimidazole carboxylase / phosphoribosylaminoimidazole-succinocarboxamide synthase: 107555752, 107556158.
* 1-(5-Phospho-D-ribosyl)-5-amino-4-imidazolecarboxylate <=> 1-(5'-Phosphoribosyl)-5-amino-4-(N-succinocarboxamide)-imidazole. ATP + 1-(5-Phospho-D-ribosyl)-5-amino-4-imidazolecarboxylate + L-Aspartate <=> ADP + Orthophosphate + 1-(5'-Phosphoribosyl)-5-amino-4-(N-succinocarboxamide)-imidazole (R04591, EC 6.3.2.6). Catalysed by phosphoribosylaminoimidazole carboxylase / phosphoribosylaminoimidazole-succinocarboxamide synthase: 107555752, 107556158.
* 1-(5'-Phosphoribosyl)-5-amino-4-(N-succinocarboxamide)-imidazole <=> 1-(5'-Phosphoribosyl)-5-amino-4-imidazolecarboxamide. 1-(5'-Phosphoribosyl)-5-amino-4-(N-succinocarboxamide)-imidazole <=> Fumarate + 1-(5'-Phosphoribosyl)-5-amino-4-imidazolecarboxamide (R04559, EC 4.3.2.2). Catalysed by adenylosuccinate lyase: adsl (107582939), 107585072.
* 1-(5'-Phosphoribosyl)-5-amino-4-imidazolecarboxamide <=> 1-(5'-Phosphoribosyl)-5-formamido-4-imidazolecarboxamide. 10-Formyltetrahydrofolate + 1-(5'-Phosphoribosyl)-5-amino-4-imidazolecarboxamide <=> Tetrahydrofolate + 1-(5'-Phosphoribosyl)-5-formamido-4-imidazolecarboxamide (R04560, EC 2.1.2.3). Catalysed by phosphoribosylaminoimidazolecarboxamide formyltransferase / IMP cyclohydrolase: 107549437, 107556291.
* (2S,3S)-3-Hydroxy-2-methylbutanoyl-CoA <=> 2-Methylacetoacetyl-CoA. (2S,3S)-3-Hydroxy-2-methylbutanoyl-CoA + NAD+ <=> 2-Methylacetoacetyl-CoA + NADH + H+ (R04203, EC 1.1.1.178, 1.1.1.35). Catalysed by 3-hydroxyacyl-CoA dehydrogenase: hadh, 107594428; enoyl-CoA hydratase / 3-hydroxyacyl-CoA dehydrogenase / 3,2-trans-enoyl-CoA isomerase: ehhadh; 3-hydroxyacyl-CoA dehydrogenase / 3-hydroxy-2-methylbutyryl-CoA dehydrogenase: 107560905, 107562460.
* (2S,3S)-3-Hydroxy-2-methylbutanoyl-CoA <=> 2-Methylbut-2-enoyl-CoA. (2S,3S)-3-Hydroxy-2-methylbutanoyl-CoA <=> 2-Methylbut-2-enoyl-CoA + H2O (R04204, EC 4.2.1.17). Catalysed by enoyl-CoA hydratase: echs1, 107601864; enoyl-CoA hydratase / 3-hydroxyacyl-CoA dehydrogenase / 3,2-trans-enoyl-CoA isomerase: ehhadh; enoyl-CoA hydratase / long-chain 3-hydroxyacyl-CoA dehydrogenase: 107550361, hadhaa, 107594700, 107600864.
* Lathosterol <=> 7-Dehydrocholesterol. Lathosterol + 2 Ferrocytochrome b5 + Oxygen + 2 H+ <=> 7-Dehydrocholesterol + 2 Ferricytochrome b5 + 2 H2O (R07215, EC 1.14.19.20). Catalysed by Delta7-sterol 5-desaturase: 107548136, 107561054.
* 1,7-Dimethylxanthine <=> 5-Acetylamino-6-formylamino-3-methyluracil (R07940, EC 2.3.1.5). Catalysed by arylamine N-acetyltransferase: 107551480, 107588554.
* 1,7-Dimethylxanthine <=> 1,7-Dimethyluric acid. 1,7-Dimethylxanthine + Oxygen + H2O <=> 1,7-Dimethyluric acid + Hydrogen peroxide (R07977, EC 1.17.3.2). Catalysed by xanthine dehydrogenase/oxidase: xdh (107592779), 107594783.
* alpha-D-Glucose <=> alpha-D-Glucose 6-phosphate. alpha-D-Glucose + ADP <=> alpha-D-Glucose 6-phosphate + AMP (R09085, EC 2.7.1.147). Catalysed by ADP-dependent glucokinase: adpgk, 107569355, adpgk2, 107589623.
* Very-long-chain (3R)-3-hydroxyacyl-CoA <=> Very-long-chain 3-oxoacyl-CoA. Very-long-chain (3R)-3-hydroxyacyl-CoA + NADP+ <=> Very-long-chain 3-oxoacyl-CoA + NADPH + H+ (R10826, EC 1.1.1.330). Catalysed by 17beta-estradiol 17-dehydrogenase / very-long-chain 3-oxoacyl-CoA reductase: hsd17b12a (107573907), 107596111, 107596439, 107598857, hsd17b12b (107600455).
* Very-long-chain (3R)-3-hydroxyacyl-CoA <=> Very-long-chain trans-2,3-dehydroacyl-CoA. Very-long-chain (3R)-3-hydroxyacyl-CoA <=> Very-long-chain trans-2,3-dehydroacyl-CoA + H2O (R10827, EC 4.2.1.134). Catalysed by very-long-chain (3R)-3-hydroxyacyl-CoA dehydratase: 107555901, 107558397, 107568855, hacd1 (107571282), 107580446, 107583769, hacd2 (107596067), 107596982.
* Very-long-chain trans-2,3-dehydroacyl-CoA <=> Very-long-chain acyl-CoA. Very-long-chain acyl-CoA + NADP+ <=> Very-long-chain trans-2,3-dehydroacyl-CoA + NADPH + H+ (R10828, EC 1.3.1.93). Catalysed by very-long-chain enoyl-CoA reductase: 107564537, 107573605, 107594239, 107599304, 107602715.
* UDP-glucose <=> D-Glucose 1-phosphate. UDP-glucose + H2O <=> UMP + D-Glucose 1-phosphate (R00287, EC 3.6.1.9). Catalysed by ectonucleotide pyrophosphatase/phosphodiesterase family member 1/3: enpp1 (107549497), 107562320.
* UDP-glucose <=> D-Glucose 1-phosphate. UTP + D-Glucose 1-phosphate <=> Diphosphate + UDP-glucose (R00289, EC 2.7.7.9). Catalysed by UTP--glucose-1-phosphate uridylyltransferase: ugp2a (107583188), 107583292, ugp2b (107583564), 107594446.
* UDP-glucose <=> Amylose. UDP-glucose + Amylose <=> UDP + Amylose (R00292, EC 2.4.1.11). Catalysed by glycogen synthase: 107560743, gys1 (107567534), gys2 (107590896); glycogenin: 107550614, 107552233, 107585020, 107588102, 107600139.
* D-Fructose <=> D-Fructose 6-phosphate. ATP + D-Fructose <=> ADP + D-Fructose 6-phosphate (R00760, EC 2.7.1.1). Catalysed by hexokinase: hkdc1, 107563061, 107576813, hk2, 107601780, 107601832.
* Sucrose <=> D-Fructose. Sucrose + H2O <=> D-Fructose + D-Glucose (R00801, EC 3.2.1.20). Catalysed by maltase-glucoamylase: 107572113, si (107600770); lysosomal alpha-glucosidase: gaa (107559225), gaa2 (107565173), 107590719; neutral alpha-glucosidase C: ganc (107586882).
* (S)-3-Methyl-2-oxopentanoic acid + Enzyme N6-(lipoyl)lysine <=> [Dihydrolipoyllysine-residue (2-methylpropanoyl)transferase] S-(2-methylbutanoyl)dihydrolipoyllysine + CO2 (R04225, EC 1.2.4.4). Catalysed by 2-oxoisovalerate dehydrogenase E1 component subunit alpha: 107554504, 107560150; 2-oxoisovalerate dehydrogenase E1 component subunit beta: bckdhb (107559046), 107569448.
* Episterol + 2 Ferrocytochrome b5 + Oxygen + 2 H+ <=> 5,7,24(28)-Ergostatrienol + 2 Ferricytochrome b5 + 2 H2O (R07505). Catalysed by Delta7-sterol 5-desaturase: 107548136, 107561054.
* Enzyme N6-(dihydrolipoyl)lysine + NAD+ <=> Enzyme N6-(lipoyl)lysine + NADH + H+ (R07618, EC 1.8.1.4). Catalysed by dihydrolipoyl dehydrogenase: 107575708, 107576250, 107598889.

Other genes on the map
* pdhx (107566832): dihydrolipoamide dehydrogenase-binding protein of pyruvate dehydrogenase complex [K13997]
* bpnt2 (107562424): inositol monophosphatase 3 isoform X1 [K15759; EC 3.1.3.7]

Modules complete in this genome
* C10-C20 isoprenoid biosynthesis, non-plant eukaryotes (M00367)
* C5 isoprenoid biosynthesis, mevalonate pathway (M00095)
* Heme biosynthesis, animals and fungi, glycine => heme (M00868)
